One subsystem of Bt (Clem-Jos/pairwise_tool_comp), a genome-scale metabolic model of Bacteroides thetaiotaomicron VPI-5482: 138 reactions and 36 genes (part 2 of 2).

70. 14-methyl-3-oxo-pentadecanoyl-ACPNADP+ oxidoreductase, EC 1.1.1.100
   proton + Nicotinamide adenine dinucleotide phosphate - reduced + 14-methyl-3-oxo-pentadecanoyl-ACP ⇌ Nicotinamide adenine dinucleotide phosphate + 14-methyl-3-hydroxy-pentadecanoyl-ACP  (cytoplasm)
   Genes: COBRAProtein15 [BT_0972] or COBRAProtein16 [BT_2380]

71. 14-methyl-3-hydroxy-pentadecanoyl-ACP hydro-lyase, EC 4.2.1.61
   14-methyl-3-hydroxy-pentadecanoyl-ACP → H2O + 14-methyl-trans-pentadec-2-enoyl-ACP  (cytoplasm)
   Genes: COBRAProtein13 [BT_4206]

72. 14-methyl-trans-pentadec-2-enoyl-ACPNAD+ oxidoreductase (A-specific), EC 1.3.1.9
   proton + 14-methyl-trans-pentadec-2-enoyl-ACP + Nicotinamide adenine dinucleotide - reduced → Nicotinamide adenine dinucleotide + 14-methyl-pentadecanoyl-ACP  (cytoplasm)
   Genes: COBRAProtein395 [BT_4188]

73. 3-methylbutanoyl-ACPmalonyl-[acyl-carrier-protein] C-acyltransferase (decarboxylating), EC 2.3.1.41
   proton + Malonyl-[acyl-carrier protein] + 3-methylbutanoyl-ACP,isovaleryl-ACP → acyl carrier protein + 5-methyl-3-oxo-hexanoyl-ACP + CO2  (cytoplasm)
   Genes: (COBRAProtein17 [BT_0122] and COBRAProtein18 [BT_3358]) or (COBRAProtein18 [BT_3358] and COBRAProtein19 [BT_3834])

74. 5-methyl-3-oxo-hexanoyl-ACPNADP+ oxidoreductase, EC 1.1.1.100
   proton + Nicotinamide adenine dinucleotide phosphate - reduced + 5-methyl-3-oxo-hexanoyl-ACP ⇌ Nicotinamide adenine dinucleotide phosphate + 5-methyl-3-hydroxy-hexanoyl-ACP  (cytoplasm)
   Genes: COBRAProtein15 [BT_0972] or COBRAProtein16 [BT_2380]

75. 5-methyl-3-hydroxy-hexanoyl-ACP hydro-lyase, EC 4.2.1.61
   5-methyl-3-hydroxy-hexanoyl-ACP → H2O + 5-methyl-trans-hex-2-enoyl-ACP  (cytoplasm)
   Genes: COBRAProtein13 [BT_4206]

76. 5-methyl-trans-hex-2-enoyl-ACPNAD+ oxidoreductase (A-specific), EC 1.3.1.9
   proton + 5-methyl-trans-hex-2-enoyl-ACP + Nicotinamide adenine dinucleotide - reduced → 5-methyl-hexanoyl-ACP + Nicotinamide adenine dinucleotide  (cytoplasm)
   Genes: COBRAProtein395 [BT_4188]

77. 5-methyl-hexanoyl-ACPmalonyl-[acyl-carrier-protein] C-acyltransferase (decarboxylating), EC 2.3.1.41
   proton + Malonyl-[acyl-carrier protein] + 5-methyl-hexanoyl-ACP → acyl carrier protein + 7-methyl-3-oxo-octanoyl-ACP + CO2  (cytoplasm)
   Genes: (COBRAProtein17 [BT_0122] and COBRAProtein18 [BT_3358]) or (COBRAProtein18 [BT_3358] and COBRAProtein19 [BT_3834])

78. 7-methyl-3-oxo-octanoyl-ACPNADP+ oxidoreductase, EC 1.1.1.100
   proton + Nicotinamide adenine dinucleotide phosphate - reduced + 7-methyl-3-oxo-octanoyl-ACP ⇌ Nicotinamide adenine dinucleotide phosphate + 7-methyl-3-hydroxy-octanoyl-ACP  (cytoplasm)
   Genes: COBRAProtein15 [BT_0972] or COBRAProtein16 [BT_2380]

79. 7-methyl-3-hydroxy-octanoyl-ACP hydro-lyase, EC 4.2.1.61
   7-methyl-3-hydroxy-octanoyl-ACP → H2O + 7-methyl-trans-oct-2-enoyl-ACP  (cytoplasm)
   Genes: COBRAProtein13 [BT_4206]

80. 7-methyl-trans-oct-2-enoyl-ACPNAD+ oxidoreductase (A-specific), EC 1.3.1.9
   proton + 7-methyl-trans-oct-2-enoyl-ACP + Nicotinamide adenine dinucleotide - reduced → 7-methyl-octanoyl-ACP + Nicotinamide adenine dinucleotide  (cytoplasm)
   Genes: COBRAProtein395 [BT_4188]

81. 7-methyl-octanoyl-ACPmalonyl-[acyl-carrier-protein] C-acyltransferase (decarboxylating), EC 2.3.1.41
   proton + Malonyl-[acyl-carrier protein] + 7-methyl-octanoyl-ACP → acyl carrier protein + 9-methyl-3-oxo-decanoyl-ACP + CO2  (cytoplasm)
   Genes: (COBRAProtein17 [BT_0122] and COBRAProtein18 [BT_3358]) or (COBRAProtein18 [BT_3358] and COBRAProtein19 [BT_3834])

82. 9-methyl-3-oxo-decanoyl-ACPNADP+ oxidoreductase, EC 1.1.1.100
   proton + Nicotinamide adenine dinucleotide phosphate - reduced + 9-methyl-3-oxo-decanoyl-ACP ⇌ Nicotinamide adenine dinucleotide phosphate + 9-methyl-3-hydroxy-decanoyl-ACP  (cytoplasm)
   Genes: COBRAProtein15 [BT_0972] or COBRAProtein16 [BT_2380]

83. 9-methyl-3-hydroxy-decanoyl-ACP hydro-lyase, EC 4.2.1.61
   9-methyl-3-hydroxy-decanoyl-ACP → H2O + 9-methyl-trans-dec-2-enoyl-ACP  (cytoplasm)
   Genes: COBRAProtein13 [BT_4206]

84. 9-methyl-trans-dec-2-enoyl-ACPNAD+ oxidoreductase (A-specific), EC 1.3.1.9
   proton + 9-methyl-trans-dec-2-enoyl-ACP + Nicotinamide adenine dinucleotide - reduced → 9-methyl-decanoyl-ACP + Nicotinamide adenine dinucleotide  (cytoplasm)
   Genes: COBRAProtein395 [BT_4188]

85. 9-methyl-decanoyl-ACPmalonyl-[acyl-carrier-protein] C-acyltransferase (decarboxylating), EC 2.3.1.41
   proton + Malonyl-[acyl-carrier protein] + 9-methyl-decanoyl-ACP → acyl carrier protein + 11-methyl-3-oxo-dodecanoyl-ACP + CO2  (cytoplasm)
   Genes: (COBRAProtein17 [BT_0122] and COBRAProtein18 [BT_3358]) or (COBRAProtein18 [BT_3358] and COBRAProtein19 [BT_3834])

86. 11-methyl-3-oxo-dodecanoyl-ACPNADP+ oxidoreductase, EC 1.1.1.100
   proton + Nicotinamide adenine dinucleotide phosphate - reduced + 11-methyl-3-oxo-dodecanoyl-ACP ⇌ Nicotinamide adenine dinucleotide phosphate + 11-methyl-3-hydroxy-dodecanoyl-ACP  (cytoplasm)
   Genes: COBRAProtein15 [BT_0972] or COBRAProtein16 [BT_2380]

87. 11-methyl-3-hydroxy-dodecanoyl-ACP hydro-lyase, EC 4.2.1.61
   11-methyl-3-hydroxy-dodecanoyl-ACP → H2O + 11-methyl-trans-dodec-2-enoyl-ACP  (cytoplasm)
   Genes: COBRAProtein13 [BT_4206]

88. 11-methyl-trans-dodec-2-enoyl-ACPNAD+ oxidoreductase (A-specific), EC 1.3.1.9
   proton + 11-methyl-trans-dodec-2-enoyl-ACP + Nicotinamide adenine dinucleotide - reduced → 11-methyl-dodecanoyl-ACP + Nicotinamide adenine dinucleotide  (cytoplasm)
   Genes: COBRAProtein395 [BT_4188]

89. 11-methyl-dodecanoyl-ACPmalonyl-[acyl-carrier-protein] C-acyltransferase (decarboxylating), EC 2.3.1.41
   proton + Malonyl-[acyl-carrier protein] + 11-methyl-dodecanoyl-ACP → acyl carrier protein + 13-methyl-3-oxo-tetra-decanoyl-ACP + CO2  (cytoplasm)
   Genes: (COBRAProtein17 [BT_0122] and COBRAProtein18 [BT_3358]) or (COBRAProtein18 [BT_3358] and COBRAProtein19 [BT_3834])

90. 13-methyl-3-oxo-tetra-decanoyl-ACPNADP+ oxidoreductase, EC 1.1.1.100
   proton + Nicotinamide adenine dinucleotide phosphate - reduced + 13-methyl-3-oxo-tetra-decanoyl-ACP ⇌ Nicotinamide adenine dinucleotide phosphate + 13-methyl-3-hydroxy-tetra-decanoyl-ACP  (cytoplasm)
   Genes: COBRAProtein15 [BT_0972] or COBRAProtein16 [BT_2380]

91. 13-methyl-3-hydroxy-tetra-decanoyl-ACP hydro-lyase, EC 4.2.1.61
   13-methyl-3-hydroxy-tetra-decanoyl-ACP → H2O + 13-methyl-trans-tetra-dec-2-enoyl-ACP  (cytoplasm)
   Genes: COBRAProtein13 [BT_4206]

92. 13-methyl-trans-tetra-dec-2-enoyl-ACPNAD+ oxidoreductase (A-specific), EC 1.3.1.9
   proton + 13-methyl-trans-tetra-dec-2-enoyl-ACP + Nicotinamide adenine dinucleotide - reduced → 13-methyl-tetra-decanoyl-ACP + Nicotinamide adenine dinucleotide  (cytoplasm)
   Genes: COBRAProtein395 [BT_4188]

93. 13-methyl-tetra-decanoyl-ACPmalonyl-[acyl-carrier-protein] C-acyltransferase (decarboxylating), EC 2.3.1.41
   proton + Malonyl-[acyl-carrier protein] + 13-methyl-tetra-decanoyl-ACP → acyl carrier protein + 15-methyl-3-oxo-hexa-decanoyl-ACP + CO2  (cytoplasm)
   Genes: (COBRAProtein17 [BT_0122] and COBRAProtein18 [BT_3358]) or (COBRAProtein18 [BT_3358] and COBRAProtein19 [BT_3834])

94. 15-methyl-3-oxo-hexa-decanoyl-ACPNADP+ oxidoreductase, EC 1.1.1.100
   proton + Nicotinamide adenine dinucleotide phosphate - reduced + 15-methyl-3-oxo-hexa-decanoyl-ACP ⇌ Nicotinamide adenine dinucleotide phosphate + 15-methyl-3-hydroxy-hexa-decanoyl-ACP  (cytoplasm)
   Genes: COBRAProtein15 [BT_0972] or COBRAProtein16 [BT_2380]

95. 15-methyl-3-hydroxy-hexa-decanoyl-ACP hydro-lyase, EC 4.2.1.61
   15-methyl-3-hydroxy-hexa-decanoyl-ACP → H2O + 15-methyl-trans-hexa-dec-2-enoyl-ACP  (cytoplasm)
   Genes: COBRAProtein13 [BT_4206]

96. 15-methyl-trans-hexa-dec-2-enoyl-ACPNAD+ oxidoreductase (A-specific), EC 1.3.1.9
   proton + 15-methyl-trans-hexa-dec-2-enoyl-ACP + Nicotinamide adenine dinucleotide - reduced → Nicotinamide adenine dinucleotide + 15-methyl-hexa-decanoyl-ACP  (cytoplasm)
   Genes: COBRAProtein395 [BT_4188]

97. 4-methyl-3-oxo-hexanoyl-ACPmalonyl-[acyl-carrier-protein] C-acyltransferase (decarboxylating), EC 2.3.1.41
   proton + 2-methylbutanoyl-ACP,2-methylbutyryl-ACP + Malonyl-[acyl-carrier protein] → acyl carrier protein + 4-methyl-3-oxo-hexanoyl-ACP + CO2  (cytoplasm)
   Genes: (COBRAProtein17 [BT_0122] and COBRAProtein18 [BT_3358]) or (COBRAProtein18 [BT_3358] and COBRAProtein19 [BT_3834])

98. 4-methyl-3-oxo-hexanoyl-ACPNADP+ oxidoreductase, EC 1.1.1.100
   proton + Nicotinamide adenine dinucleotide phosphate - reduced + 4-methyl-3-oxo-hexanoyl-ACP ⇌ Nicotinamide adenine dinucleotide phosphate + 4-methyl-3-hydroxy-hexanoyl-ACP  (cytoplasm)
   Genes: COBRAProtein15 [BT_0972] or COBRAProtein16 [BT_2380]

99. 4-methyl-3-hydroxy-hexanoyl-ACP hydro-lyase, EC 4.2.1.61
   4-methyl-3-hydroxy-hexanoyl-ACP → H2O + 4-methyl-trans-hex-2-enoyl-ACP  (cytoplasm)
   Genes: COBRAProtein13 [BT_4206]

100. 4-methyl-trans-hex-2-enoyl-ACPNAD+ oxidoreductase (A-specific), EC 1.3.1.9
   proton + 4-methyl-trans-hex-2-enoyl-ACP + Nicotinamide adenine dinucleotide - reduced → 4-methyl-hexanoyl-ACP + Nicotinamide adenine dinucleotide  (cytoplasm)
   Genes: COBRAProtein395 [BT_4188]

101. 4-methyl-hexanoyl-ACPmalonyl-[acyl-carrier-protein] C-acyltransferase (decarboxylating), EC 2.3.1.41
   proton + Malonyl-[acyl-carrier protein] + 4-methyl-hexanoyl-ACP → acyl carrier protein + 6-methyl-3-oxo-octanoyl-ACP + CO2  (cytoplasm)
   Genes: (COBRAProtein17 [BT_0122] and COBRAProtein18 [BT_3358]) or (COBRAProtein18 [BT_3358] and COBRAProtein19 [BT_3834])

102. 6-methyl-3-oxo-octanoyl-ACPNADP+ oxidoreductase, EC 1.1.1.100
   proton + Nicotinamide adenine dinucleotide phosphate - reduced + 6-methyl-3-oxo-octanoyl-ACP ⇌ Nicotinamide adenine dinucleotide phosphate + 6-methyl-3-hydroxy-octanoyl-ACP  (cytoplasm)
   Genes: COBRAProtein15 [BT_0972] or COBRAProtein16 [BT_2380]

103. 6-methyl-3-hydroxy-octanoyl-ACP hydro-lyase, EC 4.2.1.61
   6-methyl-3-hydroxy-octanoyl-ACP → H2O + 6-methyl-trans-oct-2-enoyl-ACP  (cytoplasm)
   Genes: COBRAProtein13 [BT_4206]

104. 6-methyl-trans-oct-2-enoyl-ACPNAD+ oxidoreductase (A-specific), EC 1.3.1.9
   proton + 6-methyl-trans-oct-2-enoyl-ACP + Nicotinamide adenine dinucleotide - reduced → 6-methyl-octanoyl-ACP + Nicotinamide adenine dinucleotide  (cytoplasm)
   Genes: COBRAProtein395 [BT_4188]

105. 6-methyl-octanoyl-ACPmalonyl-[acyl-carrier-protein] C-acyltransferase (decarboxylating), EC 2.3.1.41
   proton + Malonyl-[acyl-carrier protein] + 6-methyl-octanoyl-ACP → acyl carrier protein + 8-methyl-3-oxo-decanoyl-ACP + CO2  (cytoplasm)
   Genes: (COBRAProtein17 [BT_0122] and COBRAProtein18 [BT_3358]) or (COBRAProtein18 [BT_3358] and COBRAProtein19 [BT_3834])

106. 8-methyl-3-oxo-decanoyl-ACPNADP+ oxidoreductase, EC 1.1.1.100
   proton + Nicotinamide adenine dinucleotide phosphate - reduced + 8-methyl-3-oxo-decanoyl-ACP ⇌ Nicotinamide adenine dinucleotide phosphate + 8-methyl-3-hydroxy-decanoyl-ACP  (cytoplasm)
   Genes: COBRAProtein15 [BT_0972] or COBRAProtein16 [BT_2380]

107. 8-methyl-3-hydroxy-decanoyl-ACP hydro-lyase, EC 4.2.1.61
   8-methyl-3-hydroxy-decanoyl-ACP → H2O + 8-methyl-trans-dec-2-enoyl-ACP  (cytoplasm)
   Genes: COBRAProtein13 [BT_4206]

108. 8-methyl-trans-dec-2-enoyl-ACPNAD+ oxidoreductase (A-specific), EC 1.3.1.9
   proton + 8-methyl-trans-dec-2-enoyl-ACP + Nicotinamide adenine dinucleotide - reduced → 8-methyl-decanoyl-ACP + Nicotinamide adenine dinucleotide  (cytoplasm)
   Genes: COBRAProtein395 [BT_4188]

109. 8-methyl-decanoyl-ACPmalonyl-[acyl-carrier-protein] C-acyltransferase (decarboxylating), EC 2.3.1.41
   proton + Malonyl-[acyl-carrier protein] + 8-methyl-decanoyl-ACP → acyl carrier protein + 10-methyl-3-oxo-dodecanoyl-ACP + CO2  (cytoplasm)
   Genes: (COBRAProtein17 [BT_0122] and COBRAProtein18 [BT_3358]) or (COBRAProtein18 [BT_3358] and COBRAProtein19 [BT_3834])

110. 10-methyl-3-oxo-dodecanoyl-ACPNADP+ oxidoreductase, EC 1.1.1.100
   proton + Nicotinamide adenine dinucleotide phosphate - reduced + 10-methyl-3-oxo-dodecanoyl-ACP ⇌ Nicotinamide adenine dinucleotide phosphate + 10-methyl-3-hydroxy-dodecanoyl-ACP  (cytoplasm)
   Genes: COBRAProtein15 [BT_0972] or COBRAProtein16 [BT_2380]

111. 10-methyl-3-hydroxy-dodecanoyl-ACP hydro-lyase, EC 4.2.1.61
   10-methyl-3-hydroxy-dodecanoyl-ACP → H2O + 10-methyl-trans-dodec-2-enoyl-ACP  (cytoplasm)
   Genes: COBRAProtein13 [BT_4206]

112. 10-methyl-trans-dodec-2-enoyl-ACPNAD+ oxidoreductase (A-specific), EC 1.3.1.9
   proton + 10-methyl-trans-dodec-2-enoyl-ACP + Nicotinamide adenine dinucleotide - reduced → 10-methyl-dodecanoyl-ACP + Nicotinamide adenine dinucleotide  (cytoplasm)
   Genes: COBRAProtein395 [BT_4188]

113. 10-methyl-dodecanoyl-ACPmalonyl-[acyl-carrier-protein] C-acyltransferase (decarboxylating), EC 2.3.1.41
   proton + Malonyl-[acyl-carrier protein] + 10-methyl-dodecanoyl-ACP → acyl carrier protein + 12-methyl-3-oxo-tetra-decanoyl-ACP + CO2  (cytoplasm)
   Genes: (COBRAProtein17 [BT_0122] and COBRAProtein18 [BT_3358]) or (COBRAProtein18 [BT_3358] and COBRAProtein19 [BT_3834])

114. 12-methyl-3-oxo-tetra-decanoyl-ACPNADP+ oxidoreductase, EC 1.1.1.100
   proton + Nicotinamide adenine dinucleotide phosphate - reduced + 12-methyl-3-oxo-tetra-decanoyl-ACP ⇌ Nicotinamide adenine dinucleotide phosphate + 12-methyl-3-hydroxy-tetra-decanoyl-ACP  (cytoplasm)
   Genes: COBRAProtein15 [BT_0972] or COBRAProtein16 [BT_2380]

115. 12-methyl-3-hydroxy-tetra-decanoyl-ACP hydro-lyase, EC 4.2.1.61
   12-methyl-3-hydroxy-tetra-decanoyl-ACP → H2O + 12-methyl-trans-tetra-dec-2-enoyl-ACP  (cytoplasm)
   Genes: COBRAProtein13 [BT_4206]

116. 12-methyl-trans-tetra-dec-2-enoyl-ACPNAD+ oxidoreductase (A-specific), EC 1.3.1.9
   proton + 12-methyl-trans-tetra-dec-2-enoyl-ACP + Nicotinamide adenine dinucleotide - reduced → 12-methyl-tetra-decanoyl-ACP + Nicotinamide adenine dinucleotide  (cytoplasm)
   Genes: COBRAProtein395 [BT_4188]

117. 12-methyl-tetra-decanoyl-ACPmalonyl-[acyl-carrier-protein] C-acyltransferase (decarboxylating), EC 2.3.1.41
   proton + Malonyl-[acyl-carrier protein] + 12-methyl-tetra-decanoyl-ACP → acyl carrier protein + 14-methyl-3-oxo-hexa-decanoyl-ACP + CO2  (cytoplasm)
   Genes: (COBRAProtein17 [BT_0122] and COBRAProtein18 [BT_3358]) or (COBRAProtein18 [BT_3358] and COBRAProtein19 [BT_3834])

118. 14-methyl-3-oxo-hexa-decanoyl-ACPNADP+ oxidoreductase, EC 1.1.1.100
   proton + Nicotinamide adenine dinucleotide phosphate - reduced + 14-methyl-3-oxo-hexa-decanoyl-ACP ⇌ Nicotinamide adenine dinucleotide phosphate + 14-methyl-3-hydroxy-hexa-decanoyl-ACP  (cytoplasm)
   Genes: COBRAProtein15 [BT_0972] or COBRAProtein16 [BT_2380]

119. 14-methyl-3-hydroxy-hexa-decanoyl-ACP hydro-lyase, EC 4.2.1.61
   14-methyl-3-hydroxy-hexa-decanoyl-ACP → H2O + 14-methyl-trans-hexa-dec-2-enoyl-ACP  (cytoplasm)
   Genes: COBRAProtein13 [BT_4206]

120. 14-methyl-trans-hexa-dec-2-enoyl-ACPNAD+ oxidoreductase (A-specific), EC 1.3.1.9
   proton + 14-methyl-trans-hexa-dec-2-enoyl-ACP + Nicotinamide adenine dinucleotide - reduced → Nicotinamide adenine dinucleotide + 14-methyl-hexa-decanoyl-ACP  (cytoplasm)
   Genes: COBRAProtein395 [BT_4188]

121. D-alanine--D-alanine ligase, EC 6.3.2.4
   ATP(4-) + 2 D-Alanine → proton + hydrogenphosphate + ADP + D-Alanyl-D-alanine  (cytoplasm)
   Genes: COBRAProtein92 [BT_3713]

122. UDP-N-acetylmuramoyl-L-alanyl-D-glutamyl-meso-2,6-diaminopimeloyl-D-alanyl-D-alanine synthetase, EC 6.3.2.15
   ATP(4-) + D-Alanyl-D-alanine + UDP-N-acetylmuramoyl-L-alanyl-D-gamma-glutamyl-meso-2,6-diaminopimelate → proton + hydrogenphosphate + ADP + UDP-N-acetylmuramoyl-L-alanyl-D-glutamyl-meso-2,6-diaminopimeloyl-D-alanyl-D-alanine  (cytoplasm)
   Genes: COBRAProtein975 [BT_3644] or COBRAProtein109 [BT_4101]

123. phospho-N-acetylmuramoyl-pentapeptide-transferase (meso-2,6-diaminopimelate), EC 2.7.8.13
   Undecaprenyl phosphate + UDP-N-acetylmuramoyl-L-alanyl-D-glutamyl-meso-2,6-diaminopimeloyl-D-alanyl-D-alanine → UMP + Undecaprenyl-diphospho-N-acetylmuramoyl-L-alanyl-D-glutamyl-meso-2,6-diaminopimeloyl-D-alanyl-D-alanine  (cytoplasm)
   Genes: COBRAProtein792 [BT_3451]

124. UDP-N-acetylglucosamine-N-acetylmuramyl-(pentapeptide)pyrophosphoryl-undecaprenol N-acetylglucosamine transferase, EC 2.4.1.227
   UDP-N-acetyl-D-glucosamine + Undecaprenyl-diphospho-N-acetylmuramoyl-L-alanyl-D-glutamyl-meso-2,6-diaminopimeloyl-D-alanyl-D-alanine → proton + UDP + Undecaprenyl-diphospho-N-acetylmuramoyl-(N-acetylglucosamine)-L-ala-D-glu-meso-2,6-diaminopimeloyl-D-ala-D-ala  (cytoplasm)
   Genes: COBRAProtein961 [BT_3448]

125. Peptidoglycan subunit synthesis
   Undecaprenyl-diphospho-N-acetylmuramoyl-(N-acetylglucosamine)-L-ala-D-glu-meso-2,6-diaminopimeloyl-D-ala-D-ala → proton + Peptidoglycan subunit of Escherichia coli + Undecaprenyl diphosphate  (cytoplasm)
   Genes: COBRAProtein841 [BT_3453] or COBRAProtein842 [BT_0943] or COBRAProtein843 [BT_0162] or COBRAProtein844 [BT_2501]

126. undecaprenyl-diphosphatase, EC 3.6.1.27
   H2O + Undecaprenyl diphosphate → proton + hydrogenphosphate + Undecaprenyl phosphate  (cytoplasm)
   Genes: COBRAProtein965 [BT_3212]

127. UDP-N-acetylglucosamine:undecaprenylphosphate N-acetylglucosamine -1-phosphate transferase
   UDP-N-acetyl-D-glucosamine + Undecaprenyl phosphate → UMP + Undecaprenyl diphospho N-acetyl-glucosamine  (cytoplasm)
   Genes: COBRAProtein35 [BT_1339] or COBRAProtein36 [BT_2888]

128. phospho-N-acetylmuramoyl-pentapeptide-transferase (gamma-glutamate), EC 2.7.8.13
   Undecaprenyl phosphate + UDP-N-acetylmuramoyl-L-alanyl-gamma-D-glutamyl-L-lysyl-D-alanyl-D-alanine → UMP + Undecaprenyl-diphospho-N-acetylmuramoyl-L-alanyl-gamma-D-glutamyl-L-lysyl-D-alanyl-D-alanine  (cytoplasm)
   Genes: COBRAProtein792 [BT_3451]

129. UDP-N-acetylglucosamine-N-acetylmuramyl-(pentapeptide)pyrophosphoryl-undecaprenol N-acetylglucosamine transferase, EC 2.4.1.227
   UDP-N-acetyl-D-glucosamine + Undecaprenyl-diphospho-N-acetylmuramoyl-L-alanyl-gamma-D-glutamyl-L-lysyl-D-alanyl-D-alanine → proton + UDP + Undecaprenyl-diphospho-N-acetylmuramoyl-(N-acetylglucosamine)-L-alanyl-gamma-D-glutamyl-L-lysyl-D-alanyl-D-alanine  (cytoplasm)
   Genes: COBRAProtein961 [BT_3448]

130. N-acetylmuramoyl-L-alanine amidase, EC 3.5.1.28
   H2O + N-Acetyl-D-muramoyl-L-alanine → L-Alanine + N-Acetyl-D-muramoate  (cytoplasm)
   Genes: COBRAProtein116 [BT_1991] or COBRAProtein117 [BT_2027] or COBRAProtein118 [BT_2141] or COBRAProtein119 [BT_3200] or COBRAProtein120 [BT_4736] or COBRAProtein121 [BT_0706] or COBRAProtein122 [BT_1168] or COBRAProtein123 [BT_1519] or COBRAProtein124 [BT_1641] or COBRAProtein125 [BT_1706] or COBRAProtein126 [BT_4031]

131. UDP-N-acetylmuramoyl-L-alanine synthetase, EC 6.3.2.8
   L-Alanine + ATP(4-) + UDP-N-acetylmuramate → proton + hydrogenphosphate + ADP + UDP-N-acetylmuramoyl-L-alanine  (cytoplasm)
   Genes: COBRAProtein963 [BT_3447]

132. UDP-N-acetylmuramoyl-L-alanyl-D-glutamate synthetase, EC 6.3.2.9
   ATP(4-) + D-Glutamate + UDP-N-acetylmuramoyl-L-alanine → proton + hydrogenphosphate + ADP + UDP-N-acetylmuramoyl-L-alanyl-D-glutamate  (cytoplasm)
   Genes: COBRAProtein962 [BT_3450]

133. UDP-N-acetylmuramoyl-L-alanyl-D-glutamyl-meso-2,6-diaminopimelate synthetase, EC 6.3.2.13
   ATP(4-) + meso-2,6-Diaminoheptanedioate + UDP-N-acetylmuramoyl-L-alanyl-D-glutamate → proton + hydrogenphosphate + ADP + UDP-N-acetylmuramoyl-L-alanyl-D-gamma-glutamyl-meso-2,6-diaminopimelate  (cytoplasm)
   Genes: COBRAProtein950 [BT_3452]

134. glucosamine-1-phosphate N-acetyltransferase, EC 2.3.1.157
   Acetyl-CoA + D-Glucosamine 1-phosphate → proton + Coenzyme A + N-Acetyl-D-glucosamine 1-phosphate  (cytoplasm)

135. UTP-glucose-1-phosphate uridylyltransferase (irreversible), EC 2.7.7.9
   proton + UTP + D-Glucose 1-phosphate → Diphosphate + UDPglucose  (cytoplasm)

136. glutamate racemase, EC 5.1.1.3
   D-Glutamate ⇌ L-Glutamate  (cytoplasm)
   Genes: COBRAProtein570 [BT_3722]

137. phosphoglucosamine mutase, EC 5.4.2.10
   D-Glucosamine 1-phosphate ⇌ D-Glucosamine 6-phosphate  (cytoplasm)
   Genes: COBRAProtein809 [BT_3950]

138. UDP-N-acetylenolpyruvoylglucosamine reductase, EC 1.1.1.158
   proton + Nicotinamide adenine dinucleotide phosphate - reduced + UDP-N-acetyl-3-O-(1-carboxyvinyl)-D-glucosamine → Nicotinamide adenine dinucleotide phosphate + UDP-N-acetylmuramate  (cytoplasm)
   Genes: COBRAProtein964 [BT_1368]

Subsystem: Cell Envelope Biosynthesis